One subsystem of S94_minglc_871_04-11-2021 (andreas-wagner-uzh/community-assembly-2022), a genome-scale metabolic model of an organism or community that the file does not name: 5 reactions.
The model file names no subsystems; reactions are grouped by the subsystem or pathway that their identifiers have in BiGG, VMH, KEGG or MetaCyc, so a group may be only a fragment of its pathway.

1. beta-D-Glucose:NADP+ 1-oxoreductase
   NADP + beta-D-Glucose <=> NADPH + H+ + Gluconolactone  (cytosol)

2. D-glucose:NADP+ 1-oxidoreductase
   NADP + D-Glucose <=> NADPH + H+ + Gluconolactone  (cytosol)

3. 2-dehydro-3-deoxy-D-gluconate-6-phosphate
   2ddg6p <=> Pyruvate + Glyceraldehyde3-phosphate  (cytosol)

4. D-Fructose 6-phosphate:D-glyceraldehyde-3-phosphate glycolaldehyde transferase
   Glyceraldehyde3-phosphate + 6-O-phosphonato-beta-D-fructofuranose <=> D-Xylulose5-phosphate + D-Erythrose4-phosphate  (cytosol)

5. D-gluconate hydro-lyase
   glcn => H2O + 2ddglcn  (cytosol)

Subsystem: Pentose phosphate pathway